Lysine metabolism in Staphylococcus aureus subsp aureus VRS11b
Subsystem of AGORA2 Staphylococcus aureus subsp aureus VRS11b, a genome-scale metabolic model of Staphylococcus aureus subsp aureus VRS11b, version 2.01. It holds 8 reactions and 8 genes.

reaction | equation | compartment | EC | gene rule | PMID
4HTHDS: 4-hydroxy-tetrahydrodipicolinate synthase | L-Aspartate 4-semialdehyde + Pyruvate <=> 4-hydroxy-tetrahydrodipicolinate + H2O + H+ | cytosol | - | 1116225.3.1317.peg | -
4HTHDR: 4-hydroxy-tetrahydrodipicolinate reductase | 4-hydroxy-tetrahydrodipicolinate + H+ + NADH <=> H2O + NAD+ + 2,3,4,5-Tetrahydrodipicolinate | cytosol | - | 1116225.3.1318.peg | -
26DAPLLATi: L,L-diaminopimelate aminotransferase (irreversible) | L-glutamate + H2O + H+ + 2,3,4,5-Tetrahydrodipicolinate => LL-2,6-Diaminoheptanedioate + 2-Oxoglutarate | cytosol | - | 1116225.3.1319.peg | -
DAPE: diaminopimelate epimerase | LL-2,6-Diaminoheptanedioate <=> meso-2,6-Diaminoheptanedioate | cytosol | 5.1.1.7 | MQW_RS12110 | -
DAPDC: diaminopimelate decarboxylase | meso-2,6-Diaminoheptanedioate + H+ => CO2 + L-lysine | cytosol | 4.1.1.20 | 1116225.3.1602_21.peg | -
LYSDC: lysine decarboxylase | H+ + L-lysine => 1,5-Diaminopentane + CO2 | cytosol | 4.1.1.18 | MQW_RS07795 | -
ACEDIPIT: Acetyl-L,L-diaminopimelate aminotransferase | 2-Oxoglutarate + N6-Acetyl-LL-2,6-diaminoheptanedioate <=> N Acetyl L 2 amino 6 oxopimelate + L-glutamate | cytosol | 2.6.1.- | 1116225.3.1320.peg | -
DAPDAi: N-acetyl-L,L-diaminopimelate deacetylase irreversible | H2O + N6-Acetyl-LL-2,6-diaminoheptanedioate => LL-2,6-Diaminoheptanedioate + Acetate | cytosol | - | 1116225.3.1321_18.peg | -